Pathway: Aminoacyl-tRNA biosynthesis - Candidatus Portiera aleyrodidarum AD-CAI
KEGG pathway plc00970
Organism: Candidatus Portiera aleyrodidarum AD-CAI (Prokaryotes > Bacteria > other Gammaproteobacteria > Portiera)
The steps and any description are KEGG's general ones. This genome's genes are matched to them by orthology.
Class: Genetic Information Processing > Translation

Reactions:
- L-Tyrosine => L-Tyrosyl-tRNA(Tyr). ATP + L-Tyrosine + tRNA(Tyr) <=> AMP + Diphosphate + L-Tyrosyl-tRNA(Tyr) (R02918, EC 6.1.1.1). Catalysed by tyrosyl-tRNA synthetase: tyrS (PAD_016).
- L-Alanine => L-Alanyl-tRNA. ATP + L-Alanine + tRNA(Ala) <=> AMP + Diphosphate + L-Alanyl-tRNA (R03038, EC 6.1.1.7). Catalysed by alanyl-tRNA synthetase: alaXp (PAD_200).
- L-Asparaginyl-tRNA(Asn) => L-Aspartyl-tRNA(Asn). L-Asparaginyl-tRNA(Asn) + L-Glutamate + Orthophosphate + ADP <=> L-Aspartyl-tRNA(Asn) + L-Glutamine + ATP + H2O (R04212, EC 6.3.5.6). Catalysed by aspartyl-tRNA(Asn)/glutamyl-tRNA(Gln) amidotransferase subunit A: gatA (PAD_235); aspartyl-tRNA(Asn)/glutamyl-tRNA(Gln) amidotransferase subunit B: gatB (PAD_236).
- L-Cysteine => L-Cysteinyl-tRNA(Cys). ATP + L-Cysteine + tRNA(Cys) <=> AMP + Diphosphate + L-Cysteinyl-tRNA(Cys) (R03650, EC 6.1.1.16). Catalysed by cysteinyl-tRNA synthetase: cysS (PAD_218).
- L-Glutamine => Glutaminyl-tRNA. ATP + L-Glutamine + tRNA(Gln) <=> AMP + Diphosphate + Glutaminyl-tRNA (R03652, EC 6.1.1.18). Catalysed by glutaminyl-tRNA synthetase: glnS (PAD_219).
- Glutaminyl-tRNA => L-Glutamyl-tRNA(Gln). Glutaminyl-tRNA + L-Glutamate + Orthophosphate + ADP <=> L-Glutamyl-tRNA(Gln) + L-Glutamine + ATP + H2O (R03905, EC 6.3.5.7). Catalysed by aspartyl-tRNA(Asn)/glutamyl-tRNA(Gln) amidotransferase subunit A: gatA; aspartyl-tRNA(Asn)/glutamyl-tRNA(Gln) amidotransferase subunit B: gatB.
- Glycine => Glycyl-tRNA(Gly). ATP + Glycine + tRNA(Gly) <=> AMP + Diphosphate + Glycyl-tRNA(Gly) (R03654, EC 6.1.1.14). Catalysed by glycyl-tRNA synthetase alpha chain: glyQ (PAD_285); glycyl-tRNA synthetase beta chain: glyS (PAD_284).
- L-Histidine => L-Histidyl-tRNA(His). ATP + L-Histidine + tRNA(His) <=> AMP + Diphosphate + L-Histidyl-tRNA(His) (R03655, EC 6.1.1.21). Catalysed by histidyl-tRNA synthetase: hisS (PAD_195).
- L-Isoleucine => L-Isoleucyl-tRNA(Ile). ATP + L-Isoleucine + tRNA(Ile) <=> AMP + Diphosphate + L-Isoleucyl-tRNA(Ile) (R03656, EC 6.1.1.5). Catalysed by isoleucyl-tRNA synthetase: ileS (PAD_106).
- L-Leucine => L-Leucyl-tRNA. ATP + L-Leucine + tRNA(Leu) <=> AMP + Diphosphate + L-Leucyl-tRNA (R03657, EC 6.1.1.4). Catalysed by leucyl-tRNA synthetase: leuS (PAD_076).
- L-Lysine => L-Lysyl-tRNA. ATP + L-Lysine + tRNA(Lys) <=> AMP + Diphosphate + L-Lysyl-tRNA (R03658, EC 6.1.1.6). Catalysed by lysyl-tRNA synthetase, class II: lysS (PAD_092).
- L-Methionine => L-Methionyl-tRNA. ATP + L-Methionine + tRNA(Met) <=> AMP + Diphosphate + L-Methionyl-tRNA (R03659, EC 6.1.1.10). Catalysed by methionyl-tRNA synthetase: metG (PAD_253).
- L-Phenylalanine => L-Phenylalanyl-tRNA(Phe). ATP + L-Phenylalanine + tRNA(Phe) <=> AMP + Diphosphate + L-Phenylalanyl-tRNA(Phe) (R03660, EC 6.1.1.20). Catalysed by phenylalanyl-tRNA synthetase alpha chain: pheS (PAD_061); phenylalanyl-tRNA synthetase beta chain: pheT (PAD_060).
- L-Proline => L-Prolyl-tRNA(Pro). ATP + L-Proline + tRNA(Pro) <=> AMP + Diphosphate + L-Prolyl-tRNA(Pro) (R03661, EC 6.1.1.15). Catalysed by prolyl-tRNA synthetase: proS (PAD_065).
- L-Serine => L-Seryl-tRNA(Ser). ATP + L-Serine + tRNA(Ser) <=> AMP + Diphosphate + L-Seryl-tRNA(Ser) (R03662, EC 6.1.1.11). Catalysed by seryl-tRNA synthetase: serS (PAD_052).
- L-Tryptophan => L-Tryptophanyl-tRNA(Trp). ATP + L-Tryptophan + tRNA(Trp) <=> AMP + Diphosphate + L-Tryptophanyl-tRNA(Trp) (R03664, EC 6.1.1.2). Catalysed by tryptophanyl-tRNA synthetase: trpS (PAD_087).
- L-Valine => L-Valyl-tRNA(Val). ATP + L-Valine + tRNA(Val) <=> AMP + Diphosphate + L-Valyl-tRNA(Val) (R03665, EC 6.1.1.9). Catalysed by valyl-tRNA synthetase: valS (PAD_070).
- L-Aspartate => L-Aspartyl-tRNA(Asp). tRNA(Asp) + L-Aspartate + ATP <=> L-Aspartyl-tRNA(Asp) + Diphosphate + AMP (R05577, EC 6.1.1.12). Catalysed by aspartyl-tRNA synthetase: aspC (PAD_209).
- L-Glutamate => L-Glutamyl-tRNA(Glu). tRNA(Glu) + L-Glutamate + ATP <=> L-Glutamyl-tRNA(Glu) + Diphosphate + AMP (R05578, EC 6.1.1.17). Catalysed by glutamyl-tRNA synthetase: gltX (PAD_081).
- L-Serine => L-Seryl-tRNA(Sec). ATP + L-Serine + tRNA(Sec) <=> AMP + Diphosphate + L-Seryl-tRNA(Sec) (R08218, EC 6.1.1.11). Catalysed by seryl-tRNA synthetase: serS.

Other genes on the map:
- PAD_017: tRNA-Ala [K14218]
- PAD_256: tRNA-Ala [K14218]
- PAD_197: tRNA-Arg [K14219]
- PAD_216: tRNA-Arg [K14219]
- PAD_266: tRNA-Arg [K14219]
- PAD_244: tRNA-Asn [K14220]
- PAD_170: tRNA-Asp [K14221]
- PAD_255: tRNA-Cys [K14222]
- PAD_314: tRNA-Gln [K14223]
- PAD_181: tRNA-Glu [K14224]
- PAD_154: tRNA-Gly [K14225]
- PAD_180: tRNA-Gly [K14225]
- PAD_215: tRNA-His [K14226]
- PAD_085: tRNA-Ile [K14227]
- PAD_009: tRNA-Leu [K14228]
- PAD_254: tRNA-Leu [K14228]
- PAD_053: tRNA-Leu [K14228]
- PAD_249: tRNA-Lys [K14229]
- PAD_008: tRNA-Met [K14230]
- PAD_243: tRNA-Met [K14230]
- PAD_283: tRNA-Ile [K14230]
- PAD_313: tRNA-Phe [K14231]
- PAD_217: tRNA-Pro [K14232]
- PAD_177: tRNA-Ser [K14233]
- PAD_206: tRNA-Ser [K14233]
- PAD_198: tRNA-Ser [K14233]
- PAD_205: tRNA-Ser [K14233]
- PAD_153: tRNA-Thr [K14234]
- PAD_305: tRNA-Thr [K14234]
- PAD_315: tRNA-Thr [K14234]
- PAD_152: tRNA-Trp [K14235]
- PAD_155: tRNA-Tyr [K14236]
- PAD_171: tRNA-Val [K14237]
- PAD_251: tRNA-Val [K14237]
